De Novo Triacylglycerol Biosynthesis TG(14:1(9Z)/22:4(7Z,10Z,13Z,16Z)/18:2(9Z,12Z)) (SMP0021028, PW021903)

Organism: Homo sapiens
Category: Metabolite Pathway / Metabolic

Description
A triglyceride (TG, triacylglycerol, TAG, or triacylglyceride) is an ester derived from glycerol and three fatty acids. Triglycerides are the main constituents of body fat in humans and other animals, as well as vegetable fat. They are also present in the blood to enable the bidirectional transference of adipose fat and blood glucose from the liver, and are a major component of human skin oils. (Wikipedia) De novo biosynthesis of triglycerides is also known as the phosphatidic acid pathway, and it is mainly associated with the liver and adipose tissue. All membrane-localized enzymes are coloured dark green in the image. First, dihydroxyacetone phosphate (or glycerone phosphate) from glycolysis is used by the cytosolic enzyme glycerol-3-phosphate dehydrogenase [NAD(+)] to synthesize sn-glycerol 3-phosphate. Second, the mitochondrial outer membrane enzyme glycerol-3-phosphate acyltransferase esterifies an acyl-group to the sn-1 position of sn-glycerol 3-phosphate to form 1-acyl-sn-glycerol 3-phosphate (lysophosphatidic acid or LPA). The next three steps are localized to the endoplasmic reticulum membrane. The enzyme 1-acyl-sn-glycerol-3-phosphate acyltransferase converts LPA into phosphatidic acid (1,2-diacyl-sn-glycerol 3-phosphate) by esterifying an acyl-group to the sn-2 position of the glycerol backbone. Next, magnesium-dependent phosphatidate phosphatase catalyzes the conversion of phosphatidic acid into diacylglycerol. Last, the enzyme diacylglycerol O-acyltransferase synthesizes triacylglycerol from diacylglycerol and a fatty acyl-CoA.

Proteins
Glycerol-3-phosphate acyltransferase 1, mitochondrial (GPAM, Q9HCL2); Glycerol-3-phosphate dehydrogenase [NAD(+)], cytoplasmic (GPD1, P21695); 1-acyl-sn-glycerol-3-phosphate acyltransferase alpha (AGPAT1, Q99943); Diacylglycerol O-acyltransferase 1 (DGAT1, O75907); Phosphatidate phosphatase LPIN1 (LPIN1, Q14693)

Metabolites
Adrenoyl-CoA; Coenzyme A; DG(14:1(9Z)/22:4(7Z,10Z,13Z,16Z)/0:0); Dihydroxyacetone phosphate; Glycerol 3-phosphate; Hydrogen Ion; LPA(14:1(9Z)/0:0); Linoleoyl-CoA; Myristoleoyl-CoA; NAD; NADH; PA(14:1(9Z)/22:4(7Z,10Z,13Z,16Z)); Phosphate; TG(14:1(9Z)/22:4(7Z,10Z,13Z,16Z)/18:2(9Z,12Z)); Water

Steps
1. NADH + Dihydroxyacetone phosphate + Hydrogen Ion => NAD + Glycerol 3-phosphate; enzyme: Glycerol-3-phosphate dehydrogenase [NAD(+)], cytoplasmic (GPD1)
2. Myristoleoyl-CoA + Glycerol 3-phosphate => Coenzyme A + LPA(14:1(9Z)/0:0); enzyme: Glycerol-3-phosphate acyltransferase 1, mitochondrial (GPAM)
3. LPA(14:1(9Z)/0:0) + Adrenoyl-CoA => Coenzyme A + PA(14:1(9Z)/22:4(7Z,10Z,13Z,16Z)); enzyme: 1-acyl-sn-glycerol-3-phosphate acyltransferase alpha (AGPAT1)
4. Water + PA(14:1(9Z)/22:4(7Z,10Z,13Z,16Z)) => DG(14:1(9Z)/22:4(7Z,10Z,13Z,16Z)/0:0) + Phosphate; enzyme: Phosphatidate phosphatase LPIN1 (LPIN1)
5. Linoleoyl-CoA + DG(14:1(9Z)/22:4(7Z,10Z,13Z,16Z)/0:0) => Coenzyme A + TG(14:1(9Z)/22:4(7Z,10Z,13Z,16Z)/18:2(9Z,12Z)); enzyme: Diacylglycerol O-acyltransferase 1 (DGAT1)

Linked pathways
Glycolysis via Dihydroxyacetone phosphate

References
PMID 18238778, PMID 21873652, PMID 16214399, PMID 8944226, PMID 24549054, PMID 7772607, PMID 14702039, PMID 17974005